One subsystem of Generated by homology with MetaCyc database (JunGeng/Microbiota-D3), a genome-scale metabolic model of Bacteroides ovatus: 3 reactions and 4 genes.

- L-histidine -> ammonium + urocanate in the system. histidase (EC 4.3.1.3), encoded by hutH [WP_004296315.1] or Bovatus_RS19955 [WP_004297298.1].
- urocanate + H2O -> 4-imidazolone-5-propanoate in the system. urocanase (EC 4.2.1.49), encoded by Bovatus_RS13375 [WP_004296319.1].
- 4-imidazolone-5-propanoate + H2O -> N-formimino-L-glutamate in the system. imidazolone-5-propionate hydrolase;imidazole propionase;imidazolonepropionase (EC 3.5.2.7), encoded by hutI [WP_004296317.1]. PMID 16990261.

Genes: hutI, hutH, Bovatus_RS19955, Bovatus_RS13375

Subsystem: L-histidine degradation II